Tetrahydrobiopterin metabolism in Streptococcus pneumoniae GA47562
Subsystem of AGORA2 Streptococcus pneumoniae GA47562, a genome-scale metabolic model of Streptococcus pneumoniae GA47562, version 2.01. It holds 3 reactions and 2 genes.

1. 6, 7-Dihydropteridine Reductase (DHPR), EC 1.5.1.34
   6,7-dihydrobiopterin + H+ + NADH => NAD+ + 5,6,7,8-tetrahydrobiopterin  (cytosol)
   Genes: CN18_RS05785
   MetaNetX MNXR97436

2. GTP Cyclohydrolase I (GTPCI), EC 3.5.4.16
   GTP + H2O => 7,8-dihydroneopterin 3-triphosphate(4-) + Formate + H+  (cytosol)
   Genes: 760841.3.280_1.peg
   Rhea 17476; KEGG R00424; MetaNetX MNXR100453

3. NADPH:6, 7-Dihydropteridine Oxidoreductase Ec:1.5.1.34 (r0398)
   6,7-dihydrobiopterin + H+ + NADPH => NADP+ + 5,6,7,8-tetrahydrobiopterin  (cytosol)
   Genes: CN18_RS05785
   MetaNetX MNXR105334

Genes: CN18_RS05785, 760841.3.280_1.peg